One subsystem of The Consensus Genome-Scale Metabolic Model of Yeast (hongzhonglu/digital_cell_course), a genome-scale metabolic model of Saccharomyces cerevisiae S288C: 9 reactions and 7 genes.

1. 4-amino-4-deoxychorismate synthase, EC 2.6.1.85
   chorismate + L-glutamine -> 4-amino-4-deoxychorismate + L-glutamate  (cytoplasm)
   Genes: ABZ1
   KEGG R01716; MetaNetX MNXR95440

2. 4-aminobenzoate synthase, EC 4.1.3.38
   4-amino-4-deoxychorismate -> 4-aminobenzoate + H+ + pyruvate  (cytoplasm)
   Genes: ABZ2
   KEGG R05553; MetaNetX MNXR95436

3. dihydrofolate synthase, EC 6.3.2.12
   7,8-dihydropteroate + ATP + L-glutamate -> ADP + dihydrofolic acid + H+ + phosphate  (cytoplasm)
   Genes: FOL3
   Evidence: PMID 11731153
   KEGG R02237; MetaNetX MNXR140043
   Note: MetaNetX ID curated (PR #220)

4. dihydrofolate reductase, EC 1.5.1.3
   dihydrofolic acid + H+ + NADPH -> NADP(+) + THF  (cytoplasm)
   Genes: DFR1
   KEGG R00939; MetaNetX MNXR97401

5. dihydroneopterin aldolase, EC 2.5.1.15, 2.7.6.3, 4.1.2.25
   7,8-dihydroneopterin -> 2-amino-6-(hydroxymethyl)-7,8-dihydropteridin-4-ol + glycolaldehyde  (mitochondrion)
   Genes: FOL1
   KEGG R03504; MetaNetX MNXR97415

6. dihydropteroate synthase, EC 2.5.1.15, 2.7.6.3, 4.1.2.25
   2-amino-6-(hydroxymethyl)-7,8-dihydropteridin-4-ol + 4-aminobenzoate -> 7,8-dihydropteroate + H2O  (mitochondrion)
   Genes: FOL1
   KEGG R03066; MetaNetX MNXR140386
   Note: MetaNetX ID curated (PR #220)

7. GTP cyclohydrolase I, EC 3.5.4.16
   GTP + H2O -> 7,8-dihydroneopterin 3'-triphosphate + formate + H+  (cytoplasm)
   Genes: FOL2
   KEGG R00424; MetaNetX MNXR100453

8. dihydroneopterin triphosphate pyrophosphatase
   7,8-dihydroneopterin 3'-triphosphate + H2O -> 7,8-dihydroneopterin 3'-phosphate + diphosphate + H+  (cytoplasm)
   KEGG R04638; MetaNetX MNXR97680

9. dihydroneopterin monophosphate dephosphorylase, EC 3.6.-.-
   7,8-dihydroneopterin 3'-phosphate + H2O -> 7,8-dihydroneopterin + phosphate  (cytoplasm)
   Genes: GET3
   KEGG R04621; MetaNetX MNXR126238
   Note: MetaNetX ID curated (PR #220)

Genes: ABZ1, ABZ2, DFR1, FOL3, FOL1, GET3, FOL2

Subsystem: Folate biosynthesis